# Fatty acid biosynthesis - Escherichia coli O17:K52:H18 UMN026 (ExPEC)
KEGG pathway eum00061
Organism: Escherichia coli O17:K52:H18 UMN026 (ExPEC) (Prokaryotes > Bacteria > Enterobacteria > Escherichia)
Genes are placed on KEGG's reference pathway by orthology. The organism may not use every step.
Class: Metabolism > Lipid metabolism

Fatty acid biosynthesis, elongation (module M00083, complete in this genome):
1) Acetyl-[acyl-carrier protein] + Malonyl-[acyl-carrier protein] => Acetoacetyl-[acp]. Acetyl-[acyl-carrier protein] + Malonyl-[acyl-carrier protein] <=> Acetoacetyl-[acp] + CO2 + Acyl-carrier protein (R04355, EC 2.3.1.179, 2.3.1.41). Catalysed by 3-oxoacyl-[acyl-carrier-protein] synthase I: fabB (ECUMN_2663), ECUMN_3952; 3-oxoacyl-[acyl-carrier-protein] synthase II: fabF (ECUMN_1270), ECUMN_3955.
2) Acetoacetyl-[acp] <=> (3R)-3-Hydroxybutanoyl-[acyl-carrier protein]. (3R)-3-Hydroxybutanoyl-[acyl-carrier protein] + NADP+ <=> Acetoacetyl-[acp] + NADPH + H+ (R04533, EC 1.1.1.100). Catalysed by 3-oxoacyl-[acyl-carrier protein] reductase: fabG (ECUMN_1268), ECUMN_3954.
3) (3R)-3-Hydroxybutanoyl-[acyl-carrier protein] <=> But-2-enoyl-[acyl-carrier protein]. (3R)-3-Hydroxybutanoyl-[acyl-carrier protein] <=> But-2-enoyl-[acyl-carrier protein] + H2O (R04428, EC 4.2.1.59). Catalysed by 3-hydroxyacyl-[acyl-carrier protein] dehydratase / trans-2-decenoyl-[acyl-carrier protein] isomerase: fabA (ECUMN_1143); 3-hydroxyacyl-[acyl-carrier-protein] dehydratase: fabZ (ECUMN_0177).
4) But-2-enoyl-[acyl-carrier protein] <=> Butyryl-[acp]. Butyryl-[acp] + NAD+ <=> But-2-enoyl-[acyl-carrier protein] + NADH + H+ (R04429, EC 1.3.1.9). Catalysed by enoyl-[acyl-carrier protein] reductase I: fabI (ECUMN_1592). Alternatively: Butyryl-[acp] + NADP+ <=> But-2-enoyl-[acyl-carrier protein] + NADPH + H+ (R04430, EC 1.3.1.10). Catalysed by enoyl-[acyl-carrier protein] reductase I: fabI.
5) Butyryl-[acp] + Malonyl-[acyl-carrier protein] => 3-Oxohexanoyl-[acp]. Butyryl-[acp] + Malonyl-[acyl-carrier protein] <=> 3-Oxohexanoyl-[acp] + CO2 + Acyl-carrier protein (R04952, EC 2.3.1.179, 2.3.1.41). Catalysed by 3-oxoacyl-[acyl-carrier-protein] synthase I: fabB, ECUMN_3952; 3-oxoacyl-[acyl-carrier-protein] synthase II: fabF, ECUMN_3955.
6) 3-Oxohexanoyl-[acp] <=> (3R)-3-Hydroxyhexanoyl-[acyl-carrier protein]. (3R)-3-Hydroxyhexanoyl-[acyl-carrier protein] + NADP+ <=> 3-Oxohexanoyl-[acp] + NADPH + H+ (R04953, EC 1.1.1.100). Catalysed by 3-oxoacyl-[acyl-carrier protein] reductase: fabG, ECUMN_3954.
7) (3R)-3-Hydroxyhexanoyl-[acyl-carrier protein] <=> trans-Hex-2-enoyl-[acp]. (3R)-3-Hydroxyhexanoyl-[acyl-carrier protein] <=> trans-Hex-2-enoyl-[acp] + H2O (R04954, EC 4.2.1.59). Catalysed by 3-hydroxyacyl-[acyl-carrier protein] dehydratase / trans-2-decenoyl-[acyl-carrier protein] isomerase: fabA; 3-hydroxyacyl-[acyl-carrier-protein] dehydratase: fabZ.
8) trans-Hex-2-enoyl-[acp] <=> Hexanoyl-[acp]. Hexanoyl-[acp] + NAD+ <=> trans-Hex-2-enoyl-[acp] + NADH + H+ (R04955, EC 1.3.1.9). Catalysed by enoyl-[acyl-carrier protein] reductase I: fabI. Alternatively: Hexanoyl-[acp] + NADP+ <=> trans-Hex-2-enoyl-[acp] + NADPH + H+ (R04956, EC 1.3.1.10). Catalysed by enoyl-[acyl-carrier protein] reductase I: fabI.
9) Hexanoyl-[acp] + Malonyl-[acyl-carrier protein] => 3-Oxooctanoyl-[acp]. Hexanoyl-[acp] + Malonyl-[acyl-carrier protein] <=> 3-Oxooctanoyl-[acp] + CO2 + Acyl-carrier protein (R04957, EC 2.3.1.179, 2.3.1.41). Catalysed by 3-oxoacyl-[acyl-carrier-protein] synthase I: fabB, ECUMN_3952; 3-oxoacyl-[acyl-carrier-protein] synthase II: fabF, ECUMN_3955.
10) 3-Oxooctanoyl-[acp] <=> (3R)-3-Hydroxyoctanoyl-[acyl-carrier protein]. (3R)-3-Hydroxyoctanoyl-[acyl-carrier protein] + NADP+ <=> 3-Oxooctanoyl-[acp] + NADPH + H+ (R04536, EC 1.1.1.100). Catalysed by 3-oxoacyl-[acyl-carrier protein] reductase: fabG, ECUMN_3954.
11) (3R)-3-Hydroxyoctanoyl-[acyl-carrier protein] <=> trans-Oct-2-enoyl-[acp]. (3R)-3-Hydroxyoctanoyl-[acyl-carrier protein] <=> trans-Oct-2-enoyl-[acp] + H2O (R04537, EC 4.2.1.59). Catalysed by 3-hydroxyacyl-[acyl-carrier protein] dehydratase / trans-2-decenoyl-[acyl-carrier protein] isomerase: fabA; 3-hydroxyacyl-[acyl-carrier-protein] dehydratase: fabZ.
12) trans-Oct-2-enoyl-[acp] <=> Octanoyl-[acp]. Octanoyl-[acp] + NAD+ <=> trans-Oct-2-enoyl-[acp] + NADH + H+ (R04958, EC 1.3.1.9). Catalysed by enoyl-[acyl-carrier protein] reductase I: fabI. Alternatively: Octanoyl-[acp] + NADP+ <=> trans-Oct-2-enoyl-[acp] + NADPH + H+ (R04959, EC 1.3.1.10). Catalysed by enoyl-[acyl-carrier protein] reductase I: fabI.
13) Octanoyl-[acp] + Malonyl-[acyl-carrier protein] => 3-Oxodecanoyl-[acp]. Octanoyl-[acp] + Malonyl-[acyl-carrier protein] <=> 3-Oxodecanoyl-[acp] + CO2 + Acyl-carrier protein (R04960, EC 2.3.1.179, 2.3.1.41). Catalysed by 3-oxoacyl-[acyl-carrier-protein] synthase I: fabB, ECUMN_3952; 3-oxoacyl-[acyl-carrier-protein] synthase II: fabF, ECUMN_3955.
14) 3-Oxodecanoyl-[acp] <=> (3R)-3-Hydroxydecanoyl-[acyl-carrier protein]. (3R)-3-Hydroxydecanoyl-[acyl-carrier protein] + NADP+ <=> 3-Oxodecanoyl-[acp] + NADPH (R04534, EC 1.1.1.100). Catalysed by 3-oxoacyl-[acyl-carrier protein] reductase: fabG, ECUMN_3954.
15) (3R)-3-Hydroxydecanoyl-[acyl-carrier protein] <=> trans-Dec-2-enoyl-[acp]. (3R)-3-Hydroxydecanoyl-[acyl-carrier protein] <=> trans-Dec-2-enoyl-[acp] + H2O (R04535, EC 4.2.1.59). Catalysed by 3-hydroxyacyl-[acyl-carrier protein] dehydratase / trans-2-decenoyl-[acyl-carrier protein] isomerase: fabA; 3-hydroxyacyl-[acyl-carrier-protein] dehydratase: fabZ.
16) trans-Dec-2-enoyl-[acp] <=> Decanoyl-[acp]. Decanoyl-[acp] + NAD+ <=> trans-Dec-2-enoyl-[acp] + NADH + H+ (R04961, EC 1.3.1.9). Catalysed by enoyl-[acyl-carrier protein] reductase I: fabI. Alternatively: Decanoyl-[acp] + NADP+ <=> trans-Dec-2-enoyl-[acp] + NADPH + H+ (R04962, EC 1.3.1.10). Catalysed by enoyl-[acyl-carrier protein] reductase I: fabI.
17) Decanoyl-[acp] + Malonyl-[acyl-carrier protein] => 3-Oxododecanoyl-[acp]. Decanoyl-[acp] + Malonyl-[acyl-carrier protein] <=> 3-Oxododecanoyl-[acp] + CO2 + Acyl-carrier protein (R04963, EC 2.3.1.179, 2.3.1.41). Catalysed by 3-oxoacyl-[acyl-carrier-protein] synthase I: fabB, ECUMN_3952; 3-oxoacyl-[acyl-carrier-protein] synthase II: fabF, ECUMN_3955.
18) 3-Oxododecanoyl-[acp] <=> (3R)-3-Hydroxydodecanoyl-[acyl-carrier protein]. (3R)-3-Hydroxydodecanoyl-[acyl-carrier protein] + NADP+ <=> 3-Oxododecanoyl-[acp] + NADPH + H+ (R04964, EC 1.1.1.100). Catalysed by 3-oxoacyl-[acyl-carrier protein] reductase: fabG, ECUMN_3954.
19) (3R)-3-Hydroxydodecanoyl-[acyl-carrier protein] <=> trans-Dodec-2-enoyl-[acp]. (3R)-3-Hydroxydodecanoyl-[acyl-carrier protein] <=> trans-Dodec-2-enoyl-[acp] + H2O (R04965, EC 4.2.1.59). Catalysed by 3-hydroxyacyl-[acyl-carrier protein] dehydratase / trans-2-decenoyl-[acyl-carrier protein] isomerase: fabA; 3-hydroxyacyl-[acyl-carrier-protein] dehydratase: fabZ.
20) trans-Dodec-2-enoyl-[acp] <=> Dodecanoyl-[acyl-carrier protein]. Dodecanoyl-[acyl-carrier protein] + NAD+ <=> trans-Dodec-2-enoyl-[acp] + NADH + H+ (R04724, EC 1.3.1.9). Catalysed by enoyl-[acyl-carrier protein] reductase I: fabI. Alternatively: Dodecanoyl-[acyl-carrier protein] + NADP+ <=> trans-Dodec-2-enoyl-[acp] + NADPH + H+ (R04725, EC 1.3.1.10). Catalysed by enoyl-[acyl-carrier protein] reductase I: fabI.
21) Dodecanoyl-[acyl-carrier protein] + Malonyl-[acyl-carrier protein] => 3-Oxotetradecanoyl-[acp]. Dodecanoyl-[acyl-carrier protein] + Malonyl-[acyl-carrier protein] <=> 3-Oxotetradecanoyl-[acp] + CO2 + Acyl-carrier protein (R04726, EC 2.3.1.179, 2.3.1.41). Catalysed by 3-oxoacyl-[acyl-carrier-protein] synthase I: fabB, ECUMN_3952; 3-oxoacyl-[acyl-carrier-protein] synthase II: fabF, ECUMN_3955.
22) 3-Oxotetradecanoyl-[acp] <=> (3R)-3-Hydroxytetradecanoyl-[acyl-carrier protein]. (3R)-3-Hydroxytetradecanoyl-[acyl-carrier protein] + NADP+ <=> 3-Oxotetradecanoyl-[acp] + NADPH + H+ (R04566, EC 1.1.1.100). Catalysed by 3-oxoacyl-[acyl-carrier protein] reductase: fabG, ECUMN_3954.
23) (3R)-3-Hydroxytetradecanoyl-[acyl-carrier protein] <=> trans-Tetradec-2-enoyl-[acp]. (3R)-3-Hydroxytetradecanoyl-[acyl-carrier protein] <=> trans-Tetradec-2-enoyl-[acp] + H2O (R04568, EC 4.2.1.59). Catalysed by 3-hydroxyacyl-[acyl-carrier protein] dehydratase / trans-2-decenoyl-[acyl-carrier protein] isomerase: fabA; 3-hydroxyacyl-[acyl-carrier-protein] dehydratase: fabZ.
24) trans-Tetradec-2-enoyl-[acp] <=> Tetradecanoyl-[acp]. Tetradecanoyl-[acp] + NAD+ <=> trans-Tetradec-2-enoyl-[acp] + NADH + H+ (R04966, EC 1.3.1.9). Catalysed by enoyl-[acyl-carrier protein] reductase I: fabI. Alternatively: Tetradecanoyl-[acp] + NADP+ <=> trans-Tetradec-2-enoyl-[acp] + NADPH + H+ (R04967, EC 1.3.1.10). Catalysed by enoyl-[acyl-carrier protein] reductase I: fabI.
25) Tetradecanoyl-[acp] + Malonyl-[acyl-carrier protein] => 3-Oxohexadecanoyl-[acp]. Tetradecanoyl-[acp] + Malonyl-[acyl-carrier protein] <=> 3-Oxohexadecanoyl-[acp] + CO2 + Acyl-carrier protein (R04968, EC 2.3.1.179, 2.3.1.41). Catalysed by 3-oxoacyl-[acyl-carrier-protein] synthase I: fabB, ECUMN_3952; 3-oxoacyl-[acyl-carrier-protein] synthase II: fabF, ECUMN_3955.
26) 3-Oxohexadecanoyl-[acp] <=> (3R)-3-Hydroxypalmitoyl-[acyl-carrier protein]. (3R)-3-Hydroxypalmitoyl-[acyl-carrier protein] + NADP+ <=> 3-Oxohexadecanoyl-[acp] + NADPH + H+ (R04543, EC 1.1.1.100). Catalysed by 3-oxoacyl-[acyl-carrier protein] reductase: fabG, ECUMN_3954.
27) (3R)-3-Hydroxypalmitoyl-[acyl-carrier protein] <=> trans-Hexadec-2-enoyl-[acp]. (3R)-3-Hydroxypalmitoyl-[acyl-carrier protein] <=> trans-Hexadec-2-enoyl-[acp] + H2O (R04544, EC 4.2.1.59). Catalysed by 3-hydroxyacyl-[acyl-carrier protein] dehydratase / trans-2-decenoyl-[acyl-carrier protein] isomerase: fabA; 3-hydroxyacyl-[acyl-carrier-protein] dehydratase: fabZ.
28) trans-Hexadec-2-enoyl-[acp] <=> Hexadecanoyl-[acp]. Hexadecanoyl-[acp] + NAD+ <=> trans-Hexadec-2-enoyl-[acp] + NADH + H+ (R04969, EC 1.3.1.9). Catalysed by enoyl-[acyl-carrier protein] reductase I: fabI. Alternatively: Hexadecanoyl-[acp] + NADP+ <=> trans-Hexadec-2-enoyl-[acp] + NADPH + H+ (R04970, EC 1.3.1.10). Catalysed by enoyl-[acyl-carrier protein] reductase I: fabI.

Fatty acid biosynthesis, initiation (module M00082, complete in this genome):
1) Acetyl-CoA <=> Malonyl-CoA. ATP + Acetyl-CoA + HCO3- <=> ADP + Orthophosphate + Malonyl-CoA (R00742, EC 6.4.1.2). Catalysed by acetyl-CoA carboxylase, biotin carboxylase subunit: accC (ECUMN_3730); acetyl-CoA carboxylase carboxyl transferase subunit alpha: accA (ECUMN_0182); acetyl-CoA carboxylase carboxyl transferase subunit beta: accD (ECUMN_2656); acetyl-CoA carboxylase biotin carboxyl carrier protein: accB (ECUMN_3729).
2) Malonyl-CoA => Malonyl-[acyl-carrier protein]. Malonyl-CoA + Acyl-carrier protein <=> CoA + Malonyl-[acyl-carrier protein] (R01626, EC 2.3.1.39). Catalysed by [acyl-carrier-protein] S-malonyltransferase: fabD (ECUMN_1267).
3) From the substrate of step 1: Acetyl-CoA => Acetyl-[acyl-carrier protein]. Reaction R01624. No gene is listed for this step.
4) Acetyl-[acyl-carrier protein] + Malonyl-[acyl-carrier protein] => Acetoacetyl-[acp]. Reaction R04355 (fabB, ECUMN_3952, fabF, ECUMN_3955), as in step 1 of module M00083.
Alternative to steps 3-4: Acetyl-CoA + Malonyl-[acyl-carrier protein] => Acetoacetyl-[acp]. Acetyl-CoA + Malonyl-[acyl-carrier protein] <=> Acetoacetyl-[acp] + CoA + CO2 (R10707, EC 2.3.1.180). Catalysed by 3-oxoacyl-[acyl-carrier-protein] synthase III: fabH (ECUMN_1266).

Further reactions:
Hexadecanoic acid => Palmitoyl-CoA. ATP + Hexadecanoic acid + CoA <=> AMP + Palmitoyl-CoA + Diphosphate (R01280, EC 6.2.1.3). Catalysed by long-chain-fatty-acid---CoA ligase: fadD (ECUMN_2097).
Acyl-[acyl-carrier protein] + Malonyl-[acyl-carrier protein] => 3-Oxoacyl-[acyl-carrier protein]. Acyl-[acyl-carrier protein] + Malonyl-[acyl-carrier protein] <=> 3-Oxoacyl-[acyl-carrier protein] + CO2 + Acyl-carrier protein (R02768, EC 2.3.1.179, 2.3.1.41). Catalysed by 3-oxoacyl-[acyl-carrier-protein] synthase I: fabB, ECUMN_3952; 3-oxoacyl-[acyl-carrier-protein] synthase II: fabF, ECUMN_3955.
3-Oxoacyl-[acyl-carrier protein] <=> (3R)-3-Hydroxyacyl-[acyl-carrier protein]. (3R)-3-Hydroxyacyl-[acyl-carrier protein] + NADP+ <=> 3-Oxoacyl-[acyl-carrier protein] + NADPH + H+ (R02767, EC 1.1.1.100). Catalysed by 3-oxoacyl-[acyl-carrier protein] reductase: fabG, ECUMN_3954.
(3R)-3-Hydroxyacyl-[acyl-carrier protein] <=> trans-2,3-Dehydroacyl-[acyl-carrier protein]. (3R)-3-Hydroxyacyl-[acyl-carrier protein] <=> trans-2,3-Dehydroacyl-[acyl-carrier protein] + H2O (R10208, EC 4.2.1.59). Catalysed by 3-hydroxyacyl-[acyl-carrier protein] dehydratase / trans-2-decenoyl-[acyl-carrier protein] isomerase: fabA; 3-hydroxyacyl-[acyl-carrier-protein] dehydratase: fabZ.
trans-2,3-Dehydroacyl-[acyl-carrier protein] <=> Acyl-[acyl-carrier protein]. Acyl-[acyl-carrier protein] + NAD+ <=> trans-2,3-Dehydroacyl-[acyl-carrier protein] + NADH + H+ (R01403, EC 1.3.1.9). Catalysed by enoyl-[acyl-carrier protein] reductase I: fabI.
trans-2,3-Dehydroacyl-[acyl-carrier protein] <=> Acyl-[acyl-carrier protein]. Acyl-[acyl-carrier protein] + NADP+ <=> trans-2,3-Dehydroacyl-[acyl-carrier protein] + NADPH + H+ (R01404, EC 1.3.1.10). Catalysed by enoyl-[acyl-carrier protein] reductase I: fabI.
Hexadecanoyl-[acp] + Malonyl-[acyl-carrier protein] => 3-Oxostearoyl-[acp]. Hexadecanoyl-[acp] + Malonyl-[acyl-carrier protein] <=> 3-Oxostearoyl-[acp] + Acyl-carrier protein + CO2 (R07762, EC 2.3.1.179, 2.3.1.41). Catalysed by 3-oxoacyl-[acyl-carrier-protein] synthase I: fabB, ECUMN_3952; 3-oxoacyl-[acyl-carrier-protein] synthase II: fabF, ECUMN_3955.
3-Oxostearoyl-[acp] <=> (3R)-3-Hydroxyoctadecanoyl-[acyl-carrier protein]. 3-Oxostearoyl-[acp] + NADPH + H+ <=> (3R)-3-Hydroxyoctadecanoyl-[acyl-carrier protein] + NADP+ (R07763, EC 1.1.1.100). Catalysed by 3-oxoacyl-[acyl-carrier protein] reductase: fabG, ECUMN_3954.
(3R)-3-Hydroxyoctadecanoyl-[acyl-carrier protein] <=> (2E)-Octadecenoyl-[acp]. (3R)-3-Hydroxyoctadecanoyl-[acyl-carrier protein] <=> (2E)-Octadecenoyl-[acp] + H2O (R07764, EC 2.3.1.-, 4.2.1.-). Catalysed by 3-hydroxyacyl-[acyl-carrier-protein] dehydratase: fabZ.
(2E)-Octadecenoyl-[acp] <=> Octadecanoyl-[acyl-carrier protein]. (2E)-Octadecenoyl-[acp] + NADH + H+ <=> Octadecanoyl-[acyl-carrier protein] + NAD+ (R07765, EC 1.3.1.9). Catalysed by enoyl-[acyl-carrier protein] reductase I: fabI.
trans-Dec-2-enoyl-[acp] <=> cis-Dec-3-enoyl-[acp] (R07639, EC 5.3.3.14). Catalysed by 3-hydroxyacyl-[acyl-carrier protein] dehydratase / trans-2-decenoyl-[acyl-carrier protein] isomerase: fabA.
Long-chain fatty acid => Long-chain acyl-CoA. ATP + Long-chain fatty acid + CoA <=> AMP + Diphosphate + Long-chain acyl-CoA (R00390, EC 6.2.1.3). Catalysed by long-chain-fatty-acid---CoA ligase: fadD.

Other genes on the map:
acpP (ECUMN_1269): acyl carrier protein (ACP) [K02078]
ECUMN_3460: conserved hypothetical protein [K02078]
ECUMN_3942: putative acyl carrier protein [K02078]
ECUMN_3943: putative acyl carrier protein 2 [K02078]

Modules complete in this genome:
beta-Oxidation, acyl-CoA synthesis (M00086)
Fatty acid biosynthesis, initiation (M00082)
Fatty acid biosynthesis, elongation (M00083)
